# Biosynthesis of cofactors - Desulfitobacterium nosdiversum
KEGG pathway dns01240
Organism: Desulfitobacterium nosdiversum (Prokaryotes > Bacteria > Clostridia > Desulfitobacterium)
The steps and any description are KEGG's general ones. This genome's genes are matched to them by orthology.
Only part of this genome's gene assignments is listed here.
Class: Pathway map

Adenine ribonucleotide biosynthesis, IMP => ADP,ATP (module M00049, complete in this genome):
1) IMP => N6-(1,2-Dicarboxyethyl)-AMP. Reaction R01135.
2) N6-(1,2-Dicarboxyethyl)-AMP => AMP. N6-(1,2-Dicarboxyethyl)-AMP <=> Fumarate + AMP (R01083, EC 4.3.2.2). Catalysed by adenylosuccinate lyase: purB (ACHOLT_18260).
3) AMP => ADP. Reaction R00127 or R00333.
4) ADP => ATP. ATP + NDP <=> ADP + Nucleoside triphosphate (R00331, EC 2.7.4.6). Catalysed by nucleoside-diphosphate kinase: ndk (ACHOLT_03380).

Pyrimidine ribonucleotide biosynthesis, UMP => UDP/UTP,CDP/CTP (module M00052, partly present):
1) UMP <=> UDP. ATP + UMP <=> ADP + UDP (R00158, EC 2.7.4.22). Catalysed by uridylate kinase: pyrH (ACHOLT_08905).
2) UDP <=> UTP. ATP + UDP <=> ADP + UTP (R00156, EC 2.7.4.6). Catalysed by nucleoside-diphosphate kinase: ndk.
3) UTP => CTP. Reaction R00571 or R00573.
4) CTP <=> CDP. ATP + CDP <=> ADP + CTP (R00570, EC 2.7.4.6). Catalysed by nucleoside-diphosphate kinase: ndk.

Heme biosynthesis, archaea, siroheme => heme (module M00847, partly present):
1) Siroheme => 12,18-Didecarboxysiroheme. Reaction R12000.
2) 12,18-Didecarboxysiroheme <=> Fe-coproporphyrin III (R12001). Catalysed by Fe-coproporphyrin III synthase: nirJ1 (ACHOLT_10995).
3) Fe-coproporphyrin III => Heme. Fe-coproporphyrin III + 2 S-Adenosyl-L-methionine <=> Heme + 2 CO2 + 2 5'-Deoxyadenosine + 2 L-Methionine (R12002, EC 1.3.98.6). Catalysed by AdoMet-dependent heme synthase: nirJ2 (ACHOLT_11005).

Further reactions:
  Uroporphyrinogen III => Precorrin 2. 2 S-Adenosyl-L-methionine + Uroporphyrinogen III <=> 2 S-Adenosyl-L-homocysteine + Precorrin 2 (R03194, EC 2.1.1.107). Catalysed by uroporphyrinogen III methyltransferase / synthase: cobA (ACHOLT_10990).
  L-Glutamate => L-Glutamyl-tRNA(Glu). tRNA(Glu) + L-Glutamate + ATP <=> L-Glutamyl-tRNA(Glu) + Diphosphate + AMP (R05578, EC 6.1.1.24). Catalysed by nondiscriminating glutamyl-tRNA synthetase: gltX (ACHOLT_02020).
  Hydroxymethylbilane => Uroporphyrinogen III. Hydroxymethylbilane <=> Uroporphyrinogen III + H2O (R03165, EC 4.2.1.75). Catalysed by uroporphyrinogen III methyltransferase / synthase: cobA.
  Malonyl-[acp] methyl ester => 3-Ketoglutaryl-[acp] methyl ester. Malonyl-[acp] methyl ester + Malonyl-[acyl-carrier protein] <=> 3-Ketoglutaryl-[acp] methyl ester + CO2 + Acyl-carrier protein (R10115, EC 2.3.1.179). Catalysed by 3-oxoacyl-[acyl-carrier-protein] synthase II: fabF (ACHOLT_08480).
  Glutaryl-[acp] methyl ester => 3-Ketopimeloyl-[acp] methyl ester. Glutaryl-[acp] methyl ester + Malonyl-[acyl-carrier protein] <=> 3-Ketopimeloyl-[acp] methyl ester + CO2 + Acyl-carrier protein (R10119, EC 2.3.1.179). Catalysed by 3-oxoacyl-[acyl-carrier-protein] synthase II: fabF.
  2-Oxo-3-hydroxy-4-phosphobutanoate <=> O-Phospho-4-hydroxy-L-threonine. O-Phospho-4-hydroxy-L-threonine + 2-Oxoglutarate <=> 2-Oxo-3-hydroxy-4-phosphobutanoate + L-Glutamate (R05085, EC 2.6.1.52). Catalysed by phosphoserine aminotransferase: serC (ACHOLT_05195).
  L-Glutamine => Carbamoyl phosphate. 2 ATP + L-Glutamine + HCO3- + H2O <=> 2 ADP + Orthophosphate + L-Glutamate + Carbamoyl phosphate (R00575, EC 6.3.5.5). Catalysed by carbamoyl-phosphate synthase large subunit: carB (ACHOLT_01540).
  Orotate + 5-Phospho-alpha-D-ribose 1-diphosphate => Orotidine 5'-phosphate. Orotidine 5'-phosphate + Diphosphate <=> Orotate + 5-Phospho-alpha-D-ribose 1-diphosphate (R01870, EC 2.4.2.10). Catalysed by orotate phosphoribosyltransferase: pyrE (ACHOLT_08125).
  L-Aspartate => beta-Alanine. L-Aspartate <=> beta-Alanine + CO2 (R00489, EC 4.1.1.11). Catalysed by aspartate 1-decarboxylase: panD (ACHOLT_03330).
  GTP => (8S)-3',8-Cyclo-7,8-dihydroguanosine 5'-triphosphate. GTP + S-Adenosyl-L-methionine + Reduced acceptor <=> (8S)-3',8-Cyclo-7,8-dihydroguanosine 5'-triphosphate + 5'-Deoxyadenosine + L-Methionine + Acceptor (R09394, EC 4.1.99.22). Catalysed by GTP 3',8-cyclase: moaA (ACHOLT_02835).
  (8S)-3',8-Cyclo-7,8-dihydroguanosine 5'-triphosphate => Precursor Z. (8S)-3',8-Cyclo-7,8-dihydroguanosine 5'-triphosphate + H2O <=> Precursor Z + Diphosphate (R11372, EC 4.6.1.17). Catalysed by cyclic pyranopterin monophosphate synthase: moaC (ACHOLT_18395).
  D-Ribose 5-phosphate + D-Glyceraldehyde 3-phosphate + L-Glutamine => Pyridoxal phosphate. D-Ribose 5-phosphate + D-Glyceraldehyde 3-phosphate + L-Glutamine <=> Pyridoxal phosphate + L-Glutamate + 3 H2O + Orthophosphate (R10089, EC 4.3.3.6). Catalysed by pyridoxal 5'-phosphate synthase pdxS subunit: pdxS (ACHOLT_00665), pdxS (ACHOLT_03710).
  L-Methionine => S-Adenosyl-L-methionine. Orthophosphate + Diphosphate + S-Adenosyl-L-methionine <=> ATP + L-Methionine + H2O (R00177, EC 2.5.1.6). Catalysed by S-adenosylmethionine synthetase: metK (ACHOLT_08190).

Modules complete in this genome:
  Adenine ribonucleotide biosynthesis, IMP => ADP,ATP (M00049)
